One subsystem of AGORA2 Staphylococcus aureus subsp aureus USA300 FPR3757, a genome-scale metabolic model of Staphylococcus aureus subsp aureus USA300 FPR3757, version 2.01: 6 reactions and 7 genes.

reaction | equation | compartment | EC | gene rule | PMID
Hydroxymethylglutaryl CoA reductase (ir) | 2 H+ + Hydroxymethylglutaryl-CoA + 2 NADH → CoA + (R)-mevalonate + 2 NAD+ | cytosol | 1.1.1.88 | g.1556.peg.1226 | -
Mevalonate Kinase (ATP) Cytosol | ATP + (R)-mevalonate → (R)-5-phosphonatomevalonate(3-) + ADP + H+ | cytosol | - | g.1556.peg.2706 or g.1556.peg.1404 | -
Phosphomevalonate Kinase, Cytosol | (R)-5-phosphonatomevalonate(3-) + ATP → (R)-5-Diphosphomevalonate + ADP | cytosol | - | g.1556.peg.2443 | -
Diphosphomevalonate Decarboxylase, Cytosol | (R)-5-Diphosphomevalonate + ATP → ADP + CO2 + Isopentenyl diphosphate + phosphate | cytosol | - | g.1556.peg.2590 | -
Isopentenyl-Diphosphate D-Isomerase | Isopentenyl diphosphate ⇌ Dimethylallyl diphosphate | cytosol | 5.3.3.2 | g.1556.peg.1828 | -
Hydroxymethylglutaryl CoA synthase | CoA + H+ + Hydroxymethylglutaryl-CoA ⇌ Acetoacetyl-CoA + Acetyl-CoA + H2O | cytosol | 2.3.3.10 | g.1556.peg.1668 | -

Genes: g.1556.peg.2590, g.1556.peg.1226, g.1556.peg.1668, g.1556.peg.1828, g.1556.peg.2706, g.1556.peg.1404, g.1556.peg.2443

Subsystem: Squalene and cholesterol synthesis